Cardiolipin Biosynthesis CL(i-16:0/a-17:0/i-18:0/22:0) (PW578772)

Organism: Bos taurus
Category: Metabolic
Propagated by homology from PW375101

Summary
Cardiolipin (CL) is an important component of the inner mitochondrial membrane where it constitutes about 20% of the total lipid composition. It is essential for the optimal function of numerous enzymes that are involved in mitochondrial energy metabolism (Wikipedia). Cardiolipin biosynthesis occurs mainly in the mitochondria, but there also exists an alternative synthesis route for CDP-diacylglycerol that takes place in the endoplasmic reticulum. This second route may supplement this pathway. All membrane-localized enzymes are coloured dark green in the image. First, dihydroxyacetone phosphate (or glycerone phosphate) from glycolysis is used by the cytosolic enzyme glycerol-3-phosphate dehydrogenase [NAD(+)] to synthesize sn-glycerol 3-phosphate. Second, the mitochondrial outer membrane enzyme glycerol-3-phosphate acyltransferase esterifies an acyl-group to the sn-1 position of sn-glycerol 3-phosphate to form 1-acyl-sn-glycerol 3-phosphate (lysophosphatidic acid or LPA). Third, the enzyme 1-acyl-sn-glycerol-3-phosphate acyltransferase converts LPA into phosphatidic acid (PA or 1,2-diacyl-sn-glycerol 3-phosphate) by esterifying an acyl-group to the sn-2 position of the glycerol backbone. PA is then transferred to the inner mitochondrial membrane to continue cardiolipin synthesis. Fourth, magnesium-dependent phosphatidate cytidylyltransferase catalyzes the conversion of PA into CDP-diacylglycerol. Fifth, CDP-diacylglycerol--glycerol-3-phosphate 3-phosphatidyltransferase synthesizes phosphatidylglycerophosphate (PGP). Sixth, phosphatidylglycerophosphatase and protein-tyrosine phosphatase dephosphorylates PGP to form phosphatidylglycerol (PG). Last, cardiolipin synthase catalyzes the synthesis of cardiolipin by transferring a phosphatidyl group from a second CDP-diacylglycerol to PG. It requires a divalent metal cation cofactor.

Proteins
Glycerol-3-phosphate dehydrogenase [NAD(+)], cytoplasmic (GPD1, Q5EA88); Glycerol-3-phosphate dehydrogenase [NAD(+)], cytoplasmic (GPD1, Q2HJE6); Phosphatidate cytidylyltransferase 2 (CDS2, A0JNC1); CDP-diacylglycerol--glycerol-3-phosphate 3-phosphatidyltransferase, mitochondrial (PGS1, Q2KJ28); Glycerol-3-phosphate acyltransferase; 1-Acyl-sn-glycerol-3-phosphate acyltransferase epsilon; Phosphatidylglycerophosphatase and protein-tyrosine phosphatase 1; Cardiolipin synthase

Genes in the diagram
GPAM, AGPAT4, PTPMT1, CRLS1

Metabolites
Anteisoheptadecanoyl-CoA; CDP-DG(i-16:0/a-17:0); Coenzyme A; Cytidine monophosphate; Cytidine triphosphate; Dihydroxyacetone phosphate; Glycerol 3-phosphate; Hydrogen Ion; Isohexadecanoyl-CoA; NAD; NADH; PG(16:0/16:0); Phosphate; Pyrophosphate; Water

Reactions among these elements
1. Dihydroxyacetone phosphate + NADH => Glycerol 3-phosphate + NAD; catalysed by Glycerol-3-phosphate dehydrogenase [NAD(+)], cytoplasmic (GPD1)